Vitamin B6 metabolism in Rhodobacter sphaeroides (strain ATCC 17023 / 2.4.1 / NCIB 8253 / DSM 158)
Subsystem of Path2Models BMID000000140612, a genome-scale metabolic model of Rhodobacter sphaeroides (strain ATCC 17023 / 2.4.1 / NCIB 8253 / DSM 158). It holds 18 reactions and 14 genes.
The model assigns no subsystems; reactions are grouped by the KEGG pathway of their KEGG reaction, so a group may be only a fragment of its pathway. Arrows are two-way because the pipeline did not curate directions.

1. Pyridoxamine-5'-phosphate:oxygen oxidoreductase (deaminating) (MNXR4532_i), EC 1.4.3.5
   H2O + pyridoxamine 5'-phosphate(1-) + dioxygen <-> NH4(+) + pyridoxal 5'-phosphate + hydrogen peroxide  (intracellular)
   Genes: RSP_2345 or MetaCyc_GJAS_959_MONOMER

2. Pyridoxamine:oxygen oxidoreductase (deaminating) (MNXR14875_i), EC 1.4.3.5
   H2O + dioxygen + pyridoxaminium(1+) <-> NH4(+) + hydrogen peroxide + pyridoxal  (intracellular)
   Genes: RSP_2345

3. ATP:pyridoxal 5'-phosphotransferase (MNXR4538_i), EC 2.7.1.35
   H(+) + pyridoxal 5'-phosphate + ADP <-> ATP + pyridoxal  (intracellular)
   Genes: RSP_1920 or MetaCyc_GJAS_517_MONOMER

4. Pyridoxine:oxygen oxidoreductase (deaminating) (MNXR4540_i), EC 1.1.3.12, 1.4.3.5
   dioxygen + pyridoxine <-> hydrogen peroxide + pyridoxal  (intracellular)
   Genes: RSP_2345

5. Pyridoxine:NADP+ 4-oxidoreductase (MNXR6914_i), EC 1.1.1.65
   H(+) + pyridoxal + NADPH <-> pyridoxine + NADP(+)  (intracellular)
   Genes: RSP_2345

6. ATP:pyridoxine 5'-phosphotransferase (MNXR4539_i), EC 2.7.1.-, 2.7.1.35
   H(+) + pyridoxine 5'-phosphate(2-) + ADP <-> ATP + pyridoxine  (intracellular)
   Genes: RSP_1920

7. pyridoxine-5'-phosphate phosphohydrolase (MNXR4141_i), EC 3.1.3.74
   H2O + pyridoxine 5'-phosphate(2-) <-> pyridoxine + phosphate  (intracellular)
   Genes: RSP_1920

8. pyridoxal-5'-phosphate phosphohydrolase (MNXR4543_i), EC 3.1.3.74
   pyridoxal + phosphate <-> pyridoxal 5'-phosphate + H2O  (intracellular)
   Genes: RSP_1920

9. Pyridoxine 5-phosphate:oxygen oxidoreductase (MNXR4138_i), EC 1.4.3.5
   dioxygen + pyridoxine 5'-phosphate(2-) <-> pyridoxal 5'-phosphate + hydrogen peroxide  (intracellular)
   Genes: RSP_2345 or MetaCyc_GJAS_959_MONOMER

10. ATP:pyridoxal 5'-phosphotransferase (MNXR4534_i), EC 2.7.1.35
   H(+) + pyridoxamine 5'-phosphate(1-) + ADP <-> ATP + pyridoxaminium(1+)  (intracellular)
   Genes: RSP_1920 or MetaCyc_GJAS_517_MONOMER

11. pyridoxamine-5'-phosphate phosphohydrolase (MNXR3064_i), EC 3.1.3.74
   H2O + pyridoxamine 5'-phosphate(1-) <-> pyridoxaminium(1+) + phosphate  (intracellular)
   Genes: RSP_1920

12. pyridoxine 5'-phosphate synthase (MNXR8716_i), EC 2.6.99.2
   H(+) + 2 H2O + pyridoxine 5'-phosphate(2-) + phosphate <-> 3-ammonio-2-oxopropyl phosphate(1-) + 1-deoxy-D-xylulose 5-phosphate(2-)  (intracellular)
   Genes: RSP_1672 or MetaCyc_GJAS_263_MONOMER

13. R07406 (MNXR60406_i), EC 1.1.1.262
   2 H(+) + (2S)-2-amino-3-oxo-4-(phosphonatooxy)butanoate <-> 3-ammonio-2-oxopropyl phosphate(1-) + CO(2)  (intracellular)

14. O-Phospho-4-hydroxy-L-threonine phospho-lyase (adding water) (MNXR239_i), EC 4.2.3.1
   H2O + 4-(phosphonooxy)-L-threonine <-> 4-hydroxy-L-threonine + phosphate  (intracellular)
   Genes: RSP_1831

15. NAD-dependent threonine 4-phosphate dehydrogenase (MNXR56517_i), EC 1.1.1.262
   2 H(+) + NADH(2-) + (2S)-2-amino-3-oxo-4-(phosphonatooxy)butanoate <-> 4-(phosphonooxy)-L-threonine + NAD(+)  (intracellular)
   Genes: RSP_2904 or RSP_3406 or MetaCyc_GJAS_1531_MONOMER

16. 4-phospho-D-erythronate:NAD+ 2-oxidoreductase (MNXR4160_i), EC 1.1.1.290
   H(+) + NADH(2-) + (R)-3-hydroxy-2-oxo-4-(phosphonatoooxy)butanoate <-> 4-O-phosphonato-D-erythronate(3-) + NAD(+)  (intracellular)
   Genes: MetaCyc_GJAS_3033_MONOMER

17. D-erythrose 4-phosphate:NAD+ oxidoreductase (MNXR1822_i), EC 1.2.1.72
   H2O + D-erythrose 4-phosphate(2-) + NAD(+) <-> 2 H(+) + NADH(2-) + 4-O-phosphonato-D-erythronate(3-)  (intracellular)
   Genes: MetaCyc_GJAS_1587_MONOMER

18. O-Phospho-4-hydroxy-L-threonine:2-oxoglutarate aminotransferase (MNXR32039_i), EC 2.6.1.52
   2-oxoglutarate + 4-(phosphonooxy)-L-threonine <-> (R)-3-hydroxy-2-oxo-4-(phosphonatoooxy)butanoate + L-glutamate  (intracellular)
   Genes: RSP_1351 or MetaCyc_GJAS_3032_MONOMER